Threonine and Lysine Metabolism in Bacteroides vulgatus ATCC 8482
Subsystem of EMBL GEMs Bacteroides vulgatus ATCC 8482, a genome-scale metabolic model of Bacteroides vulgatus ATCC 8482. It holds 12 reactions and 13 genes.
The model file names no subsystems; reactions are grouped by the subsystem or pathway that their identifiers have in BiGG, VMH, KEGG or MetaCyc, so a group may be only a fragment of its pathway.

1. Aspartate kinase, EC 2.7.2.4
   L-Aspartate + ATP <-> 4-Phospho-L-aspartate + ADP  (cytosol)
   Genes: BVU_RS19340 or thrA

2. Aspartate-semialdehyde dehydrogenase, EC 1.2.1.11
   L-Aspartate 4-semialdehyde + NADP+ + Phosphate <-> 4-Phospho-L-aspartate + H+ + NADPH  (cytosol)
   Genes: BVU_RS01045

3. L-allo-threonine dehydrogenase, EC 1.1.1.381
   L-Allo-threonine + NADP+ <-> L-2-Amino-3-oxobutanoate + H+ + NADPH  (cytosol)
   Genes: BVU_RS12520

4. Homoserine dehydrogenase (NADPH), EC 1.1.1.3
   L-Homoserine + NADP+ <-> L-Aspartate 4-semialdehyde + H+ + NADPH  (cytosol)
   Genes: thrA

5. Dihydrodipicolinate synthase
   L-Aspartate 4-semialdehyde + Pyruvate -> 2,3-Dihydrodipicolinate + H+ + 2 H2O  (cytosol)
   Genes: dapA

6. Dihydrodipicolinate reductase (NADPH), EC 1.3.1.26
   2,3-Dihydrodipicolinate + H+ + NADPH -> NADP+ + 2,3,4,5-Tetrahydrodipicolinate  (cytosol)
   Genes: dapB

7. Tetrahydrodipicolinate succinylase, EC 2.3.1.117
   H2O + Succinyl-CoA + 2,3,4,5-Tetrahydrodipicolinate -> CoA + N-Succinyl-2-L-amino-6-oxoheptanedioate  (cytosol)
   Genes: BVU_RS17315 or BVU_RS19870

8. Succinyldiaminopimelate transaminase, EC 2.6.1.17
   2-Oxoglutarate + N-Succinyl-LL-2,6-diaminoheptanedioate <-> L-Glutamate + N-Succinyl-2-L-amino-6-oxoheptanedioate  (cytosol)
   Genes: BVU_RS10440

9. Succinyl-diaminopimelate desuccinylase, EC 3.5.1.18
   H2O + N-Succinyl-LL-2,6-diaminoheptanedioate -> LL-2,6-Diaminoheptanedioate + Succinate  (cytosol)

10. Diaminopimelate epimerase, EC 5.1.1.7
   LL-2,6-Diaminoheptanedioate <-> Meso-2,6-Diaminoheptanedioate  (cytosol)
   Genes: dapF

11. Diaminopimelate decarboxylase, EC 4.1.1.20
   Meso-2,6-Diaminoheptanedioate + H+ -> CO2 + L-Lysine  (cytosol)
   Genes: lysA or BVU_RS20260

12. Threonine synthase, EC 4.2.3.1
   H2O + O-Phospho-L-homoserine -> Phosphate + L-Threonine  (cytosol)
   Genes: thrC

Genes: BVU_RS01045, BVU_RS19340, thrA, BVU_RS12520, lysA, BVU_RS20260, dapF, dapB, dapA, BVU_RS10440, BVU_RS17315, BVU_RS19870, thrC